One subsystem of AGORA2 Bacillus cereus AH1271, a genome-scale metabolic model of Bacillus cereus AH1271, version 2.01: 5 reactions and 8 genes.

1. GTP Cyclohydrolase I, EC 3.5.4.16
   GTP + H2O -> 7,8-dihydroneopterin 3-triphosphate(4-) + Formate + H+  (cytosol)
   Genes: 526992.3.4902_1.peg

2. 6-Pyruvoyltetrahydropterin Synthase, EC 4.2.3.12
   7,8-dihydroneopterin 3-triphosphate(4-) -> 6-pyruvoyl-5,6,7,8-tetrahydropterin + triphosphate(5-)  (cytosol)
   Genes: WP_000368410.1

3. Tetrahydrobiopterin-4A-Carbinolamine Dehydratase
   4a-hydroxytetrahydrobiopterin -> 6,7-dihydrobiopterin + H2O  (cytosol)
   Genes: BCERE0028_RS20055 or WP_000979537.1

4. 6, 7-Dihydropteridine Reductase, EC 1.5.1.34
   6,7-dihydrobiopterin + H+ + NADH -> NAD+ + 5,6,7,8-tetrahydrobiopterin  (cytosol)
   Genes: WP_000549363.1 or WP_000600090.1 or BCERE0028_RS14990 or BCERE0028_RS13825

5. NADPH:6, 7-Dihydropteridine Oxidoreductase Ec:1.5.1.34
   6,7-dihydrobiopterin + H+ + NADPH -> NADP+ + 5,6,7,8-tetrahydrobiopterin  (cytosol)
   Genes: WP_000549363.1 or WP_000600090.1 or BCERE0028_RS14990 or BCERE0028_RS13825

Genes: WP_000549363.1, WP_000600090.1, BCERE0028_RS14990, BCERE0028_RS13825, 526992.3.4902_1.peg, WP_000368410.1, BCERE0028_RS20055, WP_000979537.1

Subsystem: Tetrahydrobiopterin metabolism